AGORA2 Salmonella enterica subsp enterica serovar Newport str Levine 1: Alanine and aspartate metabolism
Organism: Salmonella enterica subsp enterica serovar Newport str Levine 1
12 reactions and 19 genes.

1. Alanine Racemase, EC 5.1.1.1
   L-alanine <-> D-alanine  (cytosol)
   Genes: 930778.3.69.peg or 930778.3.2003.peg

2. D-alanine--D-alanine ligase (EC 6.3.2.4)
   2 D-alanine + ATP -> ADP + D-Alanyl-D-alanine + H+ + phosphate  (cytosol)

3. D-Amino acid dehydrogenase, EC 1.4.99.1
   D-alanine + FAD + H2O -> FADH2 + Ammonium + Pyruvate  (cytosol)
   Genes: SEENLE01_RS10525

4. N-Acetyl-L-Aspartate Amidohydrolase, EC 3.5.1.15
   N-acetyl-L-aspartate(2-) + H2O -> Acetate + L-aspartate  (cytosol)
   Genes: SEENLE01_RS13230

5. Argininosuccinate Synthase, EC 6.3.4.5
   L-aspartate + ATP + L-citrulline -> AMP + N(omega)-(L-Arginino)succinate + H+ + Diphosphate  (cytosol)
   Genes: 930778.3.453_23.peg

6. Argininosuccinate Lyase, EC 4.3.2.1
   N(omega)-(L-Arginino)succinate <-> L-arginine + Fumarate  (cytosol)
   Genes: 930778.3.168_26.peg or 930778.3.2114_25.peg

7. Asparagine Synthase (Glutamine-Hydrolysing), EC 6.3.5.4
   L-aspartate + ATP + L-glutamine + H2O -> AMP + L-asparagine + L-glutamate + H+ + Diphosphate  (cytosol)
   Genes: 930778.3.1251_11.peg

8. L Aspartate ammonia ligase ADP forming
   L-aspartate + ATP + Ammonium <-> ADP + L-asparagine + H+ + phosphate  (cytosol)
   Genes: SEENLE01_RS03605

9. L-Asparagine Amidohydrolase / Cyanoamino Acid Metabolism / Nitrogen Metabolism Ec:3.5.1.1 Ec:3.5.1.38
   L-asparagine + H2O -> L-aspartate + Ammonium  (cytosol)
   Genes: 930778.3.1479_16.peg or 930778.3.4433_15.peg or 930778.3.645_15.peg

10. asparagine synthetase, EC 6.3.1.1
   L-aspartate + ATP + Ammonium -> AMP + L-asparagine + H+ + Diphosphate  (cytosol)
   Genes: 930778.3.1855.peg

11. L-aspartase, EC 4.3.1.1
   L-aspartate -> Fumarate + Ammonium  (cytosol)
   Genes: SEENLE01_RS22040 or WP_000069440.1

12. Aspartate Transaminase, EC 2.6.1.1
   2-Oxoglutarate + L-aspartate <-> L-glutamate + Oxaloacetate  (cytosol)
   Genes: 930778.3.1028.peg or 930778.3.1069.peg or 930778.3.1890.peg or 930778.3.370.peg

Genes: 930778.3.69.peg, 930778.3.2003.peg, 930778.3.168_26.peg, 930778.3.2114_25.peg, 930778.3.453_23.peg, 930778.3.1251_11.peg, 930778.3.1855.peg, SEENLE01_RS03605, SEENLE01_RS22040, WP_000069440.1, 930778.3.1028.peg, 930778.3.1069.peg, 930778.3.1890.peg, 930778.3.370.peg, SEENLE01_RS10525, SEENLE01_RS13230, 930778.3.1479_16.peg, 930778.3.4433_15.peg, 930778.3.645_15.peg